metacyc:methyl tert-butyl ether degradation in Pseudomonas putida KT2440
Subsystem of Pseudomonas putida KT2440 merged with RP_model_1_4 (brsynth/rptools), a genome-scale metabolic model of Pseudomonas putida KT2440. It holds 3 reactions and 5 genes.

1. RDE884053, EC 1.1.1.35
   (3S)-hydroxybutanoyl-CoA + NAD(+) → H(+) + NADH + acetoacetyl-CoA  (cytoplasm)
   Genes: FADB_PSEPK or Q88KS5_PSEPK

2. R43732CB3_1, EC 2.3.1.9
   CoA + acetoacetyl-CoA → 2 acetyl-CoA  (cytoplasm)
   Genes: FADA_PSEPK or Q88KS4_PSEPK

3. R43732CB3_2, EC 2.3.1.9
   CoA + acetoacetyl-CoA ⇌ 2 acetyl-CoA  (cytoplasm)
   Genes: Q88L84_PSEPK